AGORA2 Acinetobacter baumannii Naval 72: Tryptophan metabolism
Organism: Acinetobacter baumannii Naval 72
10 reactions and 20 genes.

1. Acetyl Coenzyme A C-Acetyltransferase (ACACT1r), EC 2.3.1.9
   2 Acetyl-CoA ⇌ Acetoacetyl-CoA + CoA  (cytosol)
   Genes: (ACINNAV72_RS12915 or ACINNAV72_RS18475 or ACINNAV72_RS07295 or ACINNAV72_RS05830 or ACINNAV72_RS18430) or (ACINNAV72_RS18430 or ACINNAV72_RS05830 or ACINNAV72_RS12600 or ACINNAV72_RS07295 or ACINNAV72_RS15650 or ACINNAV72_RS12915 or ACINNAV72_RS15455 or ACINNAV72_RS18475)

2. anthranilate synthase (ANS), EC 4.1.3.27
   chorismate + L-glutamine → anthranilate + L-glutamate + H+ + Pyruvate  (cytosol)
   Genes: 903908.3.2640_1.peg or 903908.3.912_2.peg

3. anthranilate phosphoribosyltransferase (ANPRT), EC 2.4.2.18
   anthranilate + 5-Phospho-alpha-D-ribose 1-diphosphate → Diphosphate + N-(5-Phospho-D-ribosyl)anthranilate  (cytosol)
   Genes: 903908.3.915_5.peg

4. phosphoribosylanthranilate isomerase (PRAI), EC 5.3.1.24
   N-(5-Phospho-D-ribosyl)anthranilate ⇌ 1-(2-Carboxyphenylamino)-1-deoxy-D-ribulose 5-phosphate  (cytosol)
   Genes: 903908.3.2785_6.peg

5. indole-3-glycerol-phosphate synthase (IGPS), EC 4.1.1.48
   1-(2-Carboxyphenylamino)-1-deoxy-D-ribulose 5-phosphate + H+ → C-(3-Indolyl)-glycerol 3-phosphate + CO2 + H2O  (cytosol)
   Genes: 903908.3.916_9.peg

6. tryptophan synthase (indoleglycerol phosphate) (TRPS1), EC 4.2.1.20
   C-(3-Indolyl)-glycerol 3-phosphate + L-serine → Glyceraldehyde 3-phosphate + H2O + L-tryptophan  (cytosol)
   Genes: 903908.3.2786_11.peg or 903908.3.2791_10.peg

7. (1S,2R)-1-C-(indol-3-yl)glycerol 3-phosphate (TRPS3r), EC 4.2.1.20
   C-(3-Indolyl)-glycerol 3-phosphate ⇌ Glyceraldehyde 3-phosphate + Indole  (cytosol)
   Genes: ACINNAV72_RS18350 and ACINNAV72_RS18325

8. tryptophan synthase (indole) (TRPS2), EC 4.2.1.122, 4.2.1.20
   Indole + L-serine → H2O + L-tryptophan  (cytosol)
   Genes: ACINNAV72_RS18350 and ACINNAV72_RS18325

9. anthranilate synthase 2 (ANS2), EC 4.1.3.27
   chorismate + Ammonium → anthranilate + H2O + H+ + Pyruvate  (cytosol)
   Genes: ACINNAV72_RS08935 and ACINNAV72_RS17575

10. 3-Hydroxy-L-Kynurenine Hydrolase (HKYNH), EC 3.7.1.3
   H2O + 3-hydroxy-L-kynurenine → 3-hydroxyanthranilate + L-alanine  (cytosol)
   Genes: ACINNAV72_RS06680